Reactions with no subsystem in Synechococcus sp. JA-2-3B'a(2-13) (part 2 of 2)
Subsystem of KBase model GCF_000013225.1, a genome-scale metabolic model of Synechococcus sp. JA-2-3B'a(2-13). It holds 196 reactions and 161 genes.

95. 10-methyl-3-oxo-dodecanoyl-ACP:NADP+ oxidoreductase (rxn05372_c0), EC 1.1.1.0
   NADPH + H+ + 10-methyl-3-oxo-dodecanoyl-ACP <-> NADP + 10-methyl-3-hydroxy-dodecanoyl-ACP  (cytosol)
   Genes: CYB_RS09960

96. 10-methyl-3-hydroxy-dodecanoyl-ACP hydro-lyase (rxn05373_c0), EC 4.2.1.0
   10-methyl-3-hydroxy-dodecanoyl-ACP -> H2O + 10-methyl-trans-dodec-2-enoyl-ACP  (cytosol)

97. 10-methyl-trans-dodec-2-enoyl-ACP:NAD+ oxidoreductase (A-specific) (rxn05436_c0), EC 1.3.1.0
   NADH + H+ + 10-methyl-trans-dodec-2-enoyl-ACP -> NAD + 10-methyl-dodecanoyl-ACP  (cytosol)
   Genes: CYB_RS05500

98. 10-methyl-dodecanoyl-ACP:malonyl-[acyl-carrier-protein] C-acyltransferase (decarboxylating) (rxn05375_c0), EC 2.3.1.0
   Malonyl-acyl-carrierprotein- + 10-methyl-dodecanoyl-ACP -> CO2 + ACP + 12-methyl-3-oxo-tetra-decanoyl-ACP  (cytosol)
   Genes: CYB_RS11145 and CYB_RS07930

99. 12-methyl-3-oxo-tetra-decanoyl-ACP:NADP+ oxidoreductase (rxn05376_c0), EC 1.1.1.0
   NADPH + H+ + 12-methyl-3-oxo-tetra-decanoyl-ACP <-> NADP + 12-methyl-3-hydroxy-tetra-decanoyl-ACP  (cytosol)
   Genes: CYB_RS09960

100. 12-methyl-3-hydroxy-tetra-decanoyl-ACP hydro-lyase (rxn05377_c0), EC 4.2.1.0
   12-methyl-3-hydroxy-tetra-decanoyl-ACP -> H2O + 12-methyl-trans-tetra-dec-2-enoyl-ACP  (cytosol)

101. 12-methyl-trans-tetra-dec-2-enoyl-ACP:NAD+ oxidoreductase (A-specific) (rxn05437_c0), EC 1.3.1.0
   NADH + H+ + 12-methyl-trans-tetra-dec-2-enoyl-ACP -> NAD + 12-methyl-tetra-decanoyl-ACP  (cytosol)
   Genes: CYB_RS05500

102. 12-methyl-tetra-decanoyl-ACP:malonyl-[acyl-carrier-protein] C-acyltransferase (decarboxylating) (rxn05379_c0), EC 2.3.1.0
   Malonyl-acyl-carrierprotein- + 12-methyl-tetra-decanoyl-ACP -> CO2 + ACP + 14-methyl-3-oxo-hexa-decanoyl-ACP  (cytosol)
   Genes: CYB_RS11145 and CYB_RS07930

103. 14-methyl-3-oxo-hexa-decanoyl-ACP:NADP+ oxidoreductase (rxn05380_c0), EC 1.1.1.0
   NADPH + H+ + 14-methyl-3-oxo-hexa-decanoyl-ACP <-> NADP + 14-methyl-3-hydroxy-hexa-decanoyl-ACP  (cytosol)
   Genes: CYB_RS09960

104. 14-methyl-3-hydroxy-hexa-decanoyl-ACP hydro-lyase (rxn05381_c0), EC 4.2.1.0
   14-methyl-3-hydroxy-hexa-decanoyl-ACP -> H2O + 14-methyl-trans-hexa-dec-2-enoyl-ACP  (cytosol)

105. 14-methyl-trans-hexa-dec-2-enoyl-ACP:NAD+ oxidoreductase (A-specific) (rxn05438_c0), EC 1.3.1.0
   NADH + H+ + 14-methyl-trans-hexa-dec-2-enoyl-ACP -> NAD + 14-methyl-hexa-decanoyl-ACP  (cytosol)
   Genes: CYB_RS05500

106. anteisoheptadecanoyl-lipoteichoic acid synthesis (n=24), linked, N-acetylglucosamine substituted (rxn10311_c0), EC 2.7.8.-
   24 UDP-N-acetylglucosamine + Anteisoheptadecanoyllipoteichoic acid (n=24), linked, unsubstituted <-> 24 UDP + Anteisoheptadecanoyllipoteichoic acid (n=24), linked, N-acetyl-D-glucosamine  (cytosol)
   Genes: CYB_RS13380

107. DNA replication (rxn13783_c0)
   -> DNA replication  (cytosol)
   Genes: CYB_RS13980 and CYB_RS07320 and CYB_RS01675 and CYB_RS00035 and CYB_RS01180 and CYB_RS01515 and CYB_RS07240 and CYB_RS07655 and CYB_RS13900 and CYB_RS11230 and CYB_RS10610 and CYB_RS06505 and CYB_RS00005 and CYB_RS12865 and CYB_RS00550 and CYB_RS05615 and CYB_RS06345 and CYB_RS07915 and CYB_RS05235 and CYB_RS14065 and CYB_RS00535 and CYB_RS02455

108. rxn12008 (rxn12008_c0), EC 2.5.1.-
   Isopentenyldiphosphate + all-trans-Heptaprenyl diphosphate -> PPi + H+ + Farnesylfarnesylgeraniol  (cytosol)
   Genes: CYB_RS02135

109. (E)-octaprenyl-diphosphate:isopentenyl-diphosphate octaprenyltranstransferase (rxn05028_c0), EC 2.5.1.-, 2.5.1.84, 2.5.1.85
   Isopentenyldiphosphate + Farnesylfarnesylgeraniol -> PPi + H+ + Solanesyl diphosphate  (cytosol)
   Genes: CYB_RS02135

110. aminopeptidase (rxn12637_c0), EC 3.4.13.18
   H2O + gly-asp-L <-> Glycine + L-Aspartate  (cytosol)
   Genes: (CYB_RS10240 and CYB_RS12450) or CYB_RS08655 or CYB_RS09555 or CYB_RS09555

111. Gly-Phe aminopeptidase (rxn12846_c0), EC 3.4.11.2
   H2O + Gly-Phe <-> Glycine + L-Phenylalanine  (cytosol)
   Genes: (CYB_RS10240 and CYB_RS12450) or CYB_RS08655 or CYB_RS09555 or CYB_RS09555

112. aminopeptidase (rxn12641_c0), EC 3.4.13.18
   H2O + L-alanylglycine <-> Glycine + L-Alanine  (cytosol)
   Genes: (CYB_RS10240 and CYB_RS12450) or CYB_RS08655 or CYB_RS09555 or CYB_RS09555

113. Gly-Try aminopeptidase (rxn12847_c0), EC 3.4.11.2
   H2O + Gly-Tyr <-> Glycine + L-Tyrosine  (cytosol)
   Genes: (CYB_RS10240 and CYB_RS12450) or CYB_RS08655 or CYB_RS09555 or CYB_RS09555

114. aminopeptidase (rxn12646_c0), EC 3.4.13.18
   H2O + Gly-Gln <-> Glycine + L-Glutamine  (cytosol)
   Genes: (CYB_RS10240 and CYB_RS12450) or CYB_RS08655 or CYB_RS09555 or CYB_RS09555

115. Gly-Cys aminopeptidase (rxn12844_c0), EC 3.4.11.2
   H2O + Gly-Cys <-> Glycine + L-Cysteine  (cytosol)
   Genes: (CYB_RS10240 and CYB_RS12450) or CYB_RS08655 or CYB_RS09555 or CYB_RS09555

116. methionyl aminopeptidase (rxn12634_c0)
   H2O + gly-glu-L <-> L-Glutamate + Glycine  (cytosol)
   Genes: (CYB_RS10240 and CYB_RS12450) or CYB_RS08655 or CYB_RS09555 or CYB_RS09555

117. 10-Formyltetrahydrofolate:L-glutamate ligase (ADP-forming) (rxn01210_c0), EC 6.3.2.12, 6.3.2.17
   ATP + L-Glutamate + 10-Formyltetrahydrofolate -> ADP + Phosphate + H+ + 10-Formyl-THF-L-glutamate  (cytosol)
   Genes: CYB_RS06575

118. methionyl aminopeptidase (rxn12640_c0)
   H2O + ala-L-glu-L <-> L-Glutamate + L-Alanine  (cytosol)
   Genes: (CYB_RS10240 and CYB_RS12450) or CYB_RS08655 or CYB_RS09555 or CYB_RS09555

119. 4-Hydroxy-L-glutamate:2-oxoglutarate aminotransferase (rxn02339_c0), EC 2.6.1.23
   2-Oxoglutarate + 4-Hydroxy-L-glutamate <-> L-Glutamate + 4-Hydroxy-2-oxoglutarate  (cytosol)
   Genes: CYB_RS08930 and CYB_RS00330

120. gamma-glutamyltranspeptidase family protein (rxn02792_c0), EC 2.3.2.2
   L-Glutamate + H+ + L-3-Cyanoalanine -> H2O + CO2 + gamma-Glutamyl-3-aminopropiononitrile  (cytosol)
   Genes: CYB_RS09965

121. methionyl aminopeptidase (rxn12644_c0)
   H2O + ala-L-Thr-L <-> L-Alanine + L-Threonine  (cytosol)
   Genes: (CYB_RS10240 and CYB_RS12450) or CYB_RS08655 or CYB_RS09555 or CYB_RS09555

122. aminopeptidase (rxn12639_c0), EC 3.4.13.18
   H2O + Ala-Gln <-> L-Alanine + L-Glutamine  (cytosol)
   Genes: (CYB_RS10240 and CYB_RS12450) or CYB_RS08655 or CYB_RS09555 or CYB_RS09555

123. aminopeptidase (rxn12633_c0), EC 3.4.13.18
   H2O + ala-L-asp-L <-> L-Alanine + L-Aspartate  (cytosol)
   Genes: (CYB_RS10240 and CYB_RS12450) or CYB_RS08655 or CYB_RS09555 or CYB_RS09555

124. aminopeptidase (rxn12642_c0), EC 3.4.13.18
   H2O + Ala-His <-> L-Alanine + L-Histidine  (cytosol)
   Genes: (CYB_RS10240 and CYB_RS12450) or CYB_RS08655 or CYB_RS09555 or CYB_RS09555

125. methionyl aminopeptidase (rxn12636_c0)
   H2O + H+ + met-L-ala-L <-> L-Alanine + L-Methionine  (cytosol)
   Genes: (CYB_RS10240 and CYB_RS12450) or CYB_RS08655 or CYB_RS09555 or CYB_RS09555

126. aminopeptidase (rxn12635_c0), EC 3.4.13.18
   H2O + Gly-Met <-> Glycine + L-Methionine  (cytosol)
   Genes: (CYB_RS10240 and CYB_RS12450) or CYB_RS08655 or CYB_RS09555 or CYB_RS09555

127. Gly-Leu aminopeptidase (rxn12845_c0), EC 3.4.11.2
   H2O + Gly-Leu <-> Glycine + L-Leucine  (cytosol)
   Genes: (CYB_RS10240 and CYB_RS12450) or CYB_RS08655 or CYB_RS09555 or CYB_RS09555

128. methionyl aminopeptidase (rxn12645_c0)
   H2O + gly-asn-L <-> Glycine + L-Asparagine  (cytosol)
   Genes: (CYB_RS10240 and CYB_RS12450) or CYB_RS08655 or CYB_RS09555 or CYB_RS09555

129. NAD kinase (dTTP) (rxn10060_c0), EC 2.7.1.23
   NAD + TTP <-> NADP + H+ + dTDP  (cytosol)
   Genes: CYB_RS11320 and CYB_RS02205

130. palmitoyl-lipoteichoic acid synthesis (n=24), linked, N-acetylglucosamine substituted (rxn10307_c0), EC 2.7.8.-
   24 UDP-N-acetylglucosamine + Palmitoyllipoteichoic acid (n=24), linked, unsubstituted <-> 24 UDP + Palmitoyllipoteichoic acid (n=24), linked, N-acetyl-D-glucosamine  (cytosol)
   Genes: CYB_RS13380

131. methionyl aminopeptidase (rxn12638_c0)
   H2O + gly-pro-L -> Glycine + L-Proline  (cytosol)
   Genes: (CYB_RS10240 and CYB_RS12450) or CYB_RS08655 or CYB_RS09555 or CYB_RS09555

132. FACOAL150(anteiso) (rxn05248_c0), EC 6.2.1.3
   ATP + CoA + fa4 -> PPi + AMP + fa4coa  (cytosol)
   Genes: CYB_RS10400

133. anteisopentadecanoyl-lipoteichoic acid synthesis (n=24), linked, N-acetylglucosamine substituted (rxn10314_c0), EC 2.7.8.-
   24 UDP-N-acetylglucosamine + Anteisopentadecanoyllipoteichoic acid (n=24), linked, unsubstituted <-> 24 UDP + Anteisopentadecanoyllipoteichoic acid (n=24), linked, N-acetyl-D-glucosamine  (cytosol)
   Genes: CYB_RS13380

134. NCAIR synthetase and NCAIR mutase (rxn05229_c0)
   ATP + H2CO3 + AIR -> ADP + Phosphate + H+ + 5'-Phosphoribosyl-4-carboxy-5-aminoimidazole  (cytosol)
   Genes: CYB_RS04920 and CYB_RS05765

135. 14-methyl-trans-pentadec-2-enoyl-ACP:NAD+ oxidoreductase (A-specific) (rxn05450_c0), EC 1.3.1.0
   NADH + H+ + 14-methyl-trans-pentadec-2-enoyl-ACP -> NAD + 14-methyl-pentadecanoyl-ACP  (cytosol)
   Genes: CYB_RS05500

136. 4-amino-5-hydroxymethyl-2-methylpyrimidine synthetase (rxn09997_c0)
   H2O + AIR <-> 0.5 O2 + Phosphate + H+ + Glycolaldehyde + Toxopyrimidine  (cytosol)
   Genes: CYB_RS01305

137. Ethanolamine:oxygen oxidoreductase (deaminating) (rxn01072_c0), EC 1.4.3.8
   NH3 + H2O2 + Glycolaldehyde -> H2O + O2 + Aminoethanol  (cytosol)

138. Acetyl-CoA:carbon-dioxide ligase (ADP-forming) (rxn06673_c0), EC 6.4.1.2
   Acetyl-CoA + Carboxybiotin-carboxyl-carrier protein -> Malonyl-CoA + Holo-[carboxylase]  (cytosol)
   Genes: CYB_RS13120 and CYB_RS12695

139. 10-methyl-trans-undec-2-enoyl-ACP:NAD+ oxidoreductase (A-specific) (rxn05448_c0), EC 1.3.1.0
   NADH + H+ + 10-methyl-trans-undec-2-enoyl-ACP -> NAD + 10-methyl-undecanoyl-ACP  (cytosol)
   Genes: CYB_RS05500

140. 10-methyl-undecanoyl-ACP:malonyl-[acyl-carrier-protein] C-acyltransferase (decarboxylating) (rxn05425_c0), EC 2.3.1.0
   Malonyl-acyl-carrierprotein- + 10-methyl-undecanoyl-ACP -> CO2 + ACP + 12-methyl-3-oxo-tridecanoyl-ACP  (cytosol)
   Genes: CYB_RS11145 and CYB_RS07930

141. 12-methyl-3-oxo-tridecanoyl-ACP:NADP+ oxidoreductase (rxn05426_c0), EC 1.1.1.0
   NADPH + H+ + 12-methyl-3-oxo-tridecanoyl-ACP <-> NADP + 12-methyl-3-hydroxy-tridecanoyl-ACP  (cytosol)
   Genes: CYB_RS09960

142. 6-methyl-trans-hept-2-enoyl-ACP:NAD+ oxidoreductase (A-specific) (rxn05446_c0), EC 1.3.1.0
   NADH + H+ + 6-methyl-trans-hept-2-enoyl-ACP -> NAD + 6-methyl-heptanoyl-ACP  (cytosol)
   Genes: CYB_RS05500

143. 6-methyl-heptanoyl-ACP:malonyl-[acyl-carrier-protein] C-acyltransferase (decarboxylating) (rxn05417_c0), EC 2.3.1.0
   Malonyl-acyl-carrierprotein- + 6-methyl-heptanoyl-ACP -> CO2 + ACP + 8-methyl-3-oxo-nonanoyl-ACP  (cytosol)
   Genes: CYB_RS11145 and CYB_RS07930

144. 8-methyl-3-oxo-nonanoyl-ACP:NADP+ oxidoreductase (rxn05418_c0), EC 1.1.1.0
   NADPH + H+ + 8-methyl-3-oxo-nonanoyl-ACP <-> NADP + 8-methyl-3-hydroxy-nonanoyl-ACP  (cytosol)
   Genes: CYB_RS09960

145. guanylate kinase (GMP:dATP) (rxn09562_c0)
   H+ + dATP + GMP <-> GDP + dADP  (cytosol)
   Genes: CYB_RS00255

146. RNA transcription (rxn13784_c0)
   -> RNA transcription  (cytosol)
   Genes: CYB_RS05415 and CYB_RS11575 and CYB_RS03145 and CYB_RS11580 and CYB_RS10695 and CYB_RS10525 and CYB_RS05780 and CYB_RS03585 and CYB_RS07505 and CYB_RS07025 and CYB_RS13985

147. Ferrocytochrome-c:oxygen oxidoreductase (rxn00058_c0), EC 1.7.2.1, 1.9.3.1
   O2 + 4 H+ + 4 Cytochrome c2+ <-> 2 H2O + 4 Cytochrome c3+  (cytosol)
   Genes: CYB_RS12850 or CYB_RS12855 or CYB_RS12860

148. aminopeptidase (rxn12643_c0), EC 3.4.13.18
   H2O + Ala-Leu -> L-Alanine + L-Leucine  (cytosol)
   Genes: (CYB_RS10240 and CYB_RS12450) or CYB_RS08655 or CYB_RS09555 or CYB_RS09555

149. FACOAL170(anteiso) (rxn05251_c0), EC 6.2.1.3
   ATP + CoA + fa12 -> PPi + AMP + fa12coa  (cytosol)
   Genes: CYB_RS10400

150. 2-octaprenyl-6-methoxyphenol hydroxylase (rxn12224_c0)
   O2 + 2-Octaprenyl-6-methoxyphenol -> H2O + 2-Octaprenyl-6-methoxy-1,4-benzoquinone  (cytosol)
   Genes: CYB_RS04660 and CYB_RS03700

151. Protein biosynthesis (rxn13782_c0)
   -> Protein biosynthesis  (cytosol)
   Genes: CYB_RS07920 and CYB_RS07520 and CYB_RS13550 and CYB_RS12410 and CYB_RS07510 and CYB_RS12415 and CYB_RS07100 and CYB_RS00305 and CYB_RS13860 and CYB_RS00875 and CYB_RS14450 and CYB_RS12370 and CYB_RS07530 and CYB_RS09260 and CYB_RS05505 and CYB_RS12350 and CYB_RS11270 and CYB_RS07245 and CYB_RS07635 and CYB_RS04375 and CYB_RS03295 and CYB_RS12400 and CYB_RS07495 and CYB_RS05150 and CYB_RS03515 and CYB_RS05835 and CYB_RS03520 and CYB_RS05815 and CYB_RS02120 and CYB_RS12390 and CYB_RS05805 and CYB_RS05015 and CYB_RS07775 and CYB_RS12385 and CYB_RS06475 and CYB_RS03485 and CYB_RS07995 and CYB_RS10560 and CYB_RS05210 and CYB_RS11965 and CYB_RS04380 and CYB_RS07490 and CYB_RS01415 and CYB_RS08520 and CYB_RS13545 and CYB_RS08670 and CYB_RS07770 and CYB_RS07500 and CYB_RS11935 and CYB_RS04875 and CYB_RS12365 and CYB_RS07210 and CYB_RS09495 and CYB_RS12430 and CYB_RS13700 and CYB_RS12375 and CYB_RS10575 and CYB_RS12355 and CYB_RS12405 and CYB_RS12435 and CYB_RS10625 and CYB_RS12360 and CYB_RS04395 and CYB_RS07525 and CYB_RS13325 and CYB_RS12395 and CYB_RS12425 and CYB_RS12380 and CYB_RS07295 and CYB_RS03360 and CYB_RS12420 and CYB_RS13735 and CYB_RS05810

152. Adenosine 3',5'-bisphosphate 3'-phosphohydrolase (rxn00137_c0), EC 3.1.3.7
   H2O + Adenosine 3-5-bisphosphate -> Phosphate + AMP  (cytosol)
   Genes: CYB_RS02100

153. 2-Acetolactate methylmutase (rxn02187_c0), EC 5.4.99.3
   ALCTT <-> 2-Oxo-3-hydroxyisovalerate  (cytosol)
   Genes: CYB_RS08515

154. 3-Oxooctodecanoyl-ACP:malonyl-[acyl-carrier-protein] C-acyltransferase (decarboxylating) (rxn05460_c0), EC 2.3.1.0
   hexadecanoyl-acp + Malonyl-acyl-carrierprotein- -> CO2 + ACP + 3-Oxooctodecanoyl-ACP  (cytosol)
   Genes: CYB_RS11145 and CYB_RS07930

155. 3-Hydroxyoctodecanoyl-ACP:NADP+ oxidoreductase (rxn05461_c0), EC 1.1.1.0
   NADPH + H+ + 3-Oxooctodecanoyl-ACP <-> NADP + 3-Hydroxyoctodecanoyl-ACP  (cytosol)
   Genes: CYB_RS09960

156. isopentadecanoyl-lipoteichoic acid synthesis (n=24), linked, N-acetylglucosamine substituted (rxn10313_c0), EC 2.7.8.-
   24 UDP-N-acetylglucosamine + Isopentadecanoyllipoteichoic acid (n=24), linked, unsubstituted <-> 24 UDP + Isopentadecanoyllipoteichoic acid (n=24), linked, N-acetyl-D-glucosamine  (cytosol)
   Genes: CYB_RS13380

157. rxn04132 (rxn04132_c0)
   H2O + 5-Hydroxyisourate -> CO2 + H+ + (R)-Allantoin  (cytosol)

158. D-mannose-6-phosphate aldose-ketose-isomerase (rxn00559_c0), EC 5.3.1.8
   D-mannose-6-phosphate <-> D-fructose-6-phosphate  (cytosol)
   Genes: CYB_RS03265 and CYB_RS10885

159. D-glucose-6-phosphate aldose-ketose-isomerase (rxn00558_c0), EC 5.3.1.9
   D-glucose-6-phosphate <-> D-fructose-6-phosphate  (cytosol)
   Genes: CYB_RS13870

160. sulphite reductase (rxn05902_c0), EC 1.8.7.1
   3 H2O + H2S + 3 Oxidizedferredoxin <-> 6 H+ + Sulfite + 3 Reducedferredoxin  (cytosol)
   Genes: CYB_RS00855

161. isoheptadecanoyl-lipoteichoic acid synthesis (n=24), linked, N-acetylglucosamine substituted (rxn10310_c0), EC 2.7.8.-
   24 UDP-N-acetylglucosamine + Isoheptadecanoyllipoteichoic acid (n=24), linked, unsubstituted <-> 24 UDP + Isoheptadecanoyllipoteichoic acid (n=24), linked, N-acetyl-D-glucosamine  (cytosol)
   Genes: CYB_RS13380

162. FACOAL140(ISO) (rxn05247_c0), EC 6.2.1.3
   ATP + CoA + fa1 -> PPi + AMP + fa1coa  (cytosol)
   Genes: CYB_RS10400

163. 4-methyl-trans-pent-2-enoyl-ACP:NAD+ oxidoreductase (A-specific) (rxn05445_c0), EC 1.3.1.0
   NADH + H+ + 4-methyl-trans-pent-2-enoyl-ACP -> NAD + 4-methyl-pentanoyl-ACP  (cytosol)
   Genes: CYB_RS05500

164. 4-methyl-pentanoyl-ACP:malonyl-[acyl-carrier-protein] C-acyltransferase (decarboxylating) (rxn05413_c0), EC 2.3.1.0
   Malonyl-acyl-carrierprotein- + 4-methyl-pentanoyl-ACP -> CO2 + ACP + 6-methyl-3-oxo-heptanoyl-ACP  (cytosol)
   Genes: CYB_RS11145 and CYB_RS07930

165. 6-methyl-3-oxo-heptanoyl-ACP:NADP+ oxidoreductase (rxn05414_c0), EC 1.1.1.0
   NADPH + H+ + 6-methyl-3-oxo-heptanoyl-ACP <-> NADP + 6-methyl-3-hydroxy-heptanoyl-ACP  (cytosol)
   Genes: CYB_RS09960

166. 12-methyl-trans-tridec-2-enoyl-ACP:NAD+ oxidoreductase (A-specific) (rxn05449_c0), EC 1.3.1.0
   NADH + H+ + 12-methyl-trans-tridec-2-enoyl-ACP -> NAD + 12-methyl-tridecanoyl-ACP  (cytosol)
   Genes: CYB_RS05500

167. 12-methyl-tridecanoyl-ACP:malonyl-[acyl-carrier-protein] C-acyltransferase (decarboxylating) (rxn05429_c0), EC 2.3.1.0
   Malonyl-acyl-carrierprotein- + 12-methyl-tridecanoyl-ACP -> CO2 + ACP + 14-methyl-3-oxo-pentadecanoyl-ACP  (cytosol)
   Genes: CYB_RS11145 and CYB_RS07930

168. 14-methyl-3-oxo-pentadecanoyl-ACP:NADP+ oxidoreductase (rxn05430_c0), EC 1.1.1.0
   NADPH + H+ + 14-methyl-3-oxo-pentadecanoyl-ACP <-> NADP + 14-methyl-3-hydroxy-pentadecanoyl-ACP  (cytosol)
   Genes: CYB_RS09960

169. Glycerone phosphate phosphohydrolase (alkaline optimum) (rxn00743_c0), EC 3.1.3.1, 3.1.3.2
   H2O + Glycerone-phosphate -> Phosphate + Glycerone  (cytosol)
   Genes: CYB_RS01285 and CYB_RS05690

170. glycerol-3-phosphate: acyl-coa acyltransferase (16:0) (rxn10202_c0), EC 2.3.1.15
   H+ + Glycerol-3-phosphate + Palmitoyl-CoA -> CoA + 1-hexadecanoyl-sn-glycerol 3-phosphate  (cytosol)
   Genes: CYB_RS01510 and CYB_RS11150

171. palmitoyl-1-acylglycerol-3-phosphate O-acyltransferase (rxn10211_c0), EC 2.3.1.51
   Palmitoyl-CoA + 1-hexadecanoyl-sn-glycerol 3-phosphate -> CoA + 1,2-dihexadecanoyl-sn-glycerol 3-phosphate  (cytosol)
   Genes: CYB_RS08125

172. 4a-hydroxytetrahydrobiopterin hydro-lyase (rxn03236_c0), EC 4.2.1.96
   4a-Hydroxytetrahydrobiopterin <-> H2O + Dihydrobiopterin  (cytosol)
   Genes: CYB_RS13660

173. FACOAL170(ISO) (rxn05252_c0), EC 6.2.1.3
   ATP + CoA + fa11 -> PPi + AMP + fa11coa  (cytosol)
   Genes: CYB_RS10400

174. stearoyl-lipoteichoic acid synthesis (n=24), linked, N-acetylglucosamine substituted (rxn10309_c0), EC 2.7.8.-
   24 UDP-N-acetylglucosamine + Stearoyllipoteichoic acid (n=24), linked, unsubstituted <-> 24 UDP + Stearoyllipoteichoic acid (n=24), linked, N-acetyl-D-glucosamine  (cytosol)
   Genes: CYB_RS13380

175. FACOAL150(ISO) (rxn05249_c0), EC 6.2.1.3
   ATP + CoA + fa3 -> PPi + AMP + fa3coa  (cytosol)
   Genes: CYB_RS10400

176. Dihydrolipoamide:NAD+ oxidoreductase (rxn01241_c0), EC 1.8.1.4
   NAD + Dihydrolipoamide <-> NADH + H+ + Lipoamide  (cytosol)
   Genes: CYB_RS03555 or CYB_RS03555

177. isohexadecanoyl-lipoteichoic acid synthesis (n=24), linked, N-acetylglucosamine substituted (rxn10315_c0), EC 2.7.8.-
   24 UDP-N-acetylglucosamine + Isohexadecanoyllipoteichoic acid (n=24), linked, unsubstituted <-> 24 UDP + Isohexadecanoyllipoteichoic acid (n=24), linked, N-acetyl-D-glucosamine  (cytosol)
   Genes: CYB_RS13380

178. 8-methyl-trans-non-2-enoyl-ACP:NAD+ oxidoreductase (A-specific) (rxn05447_c0), EC 1.3.1.0
   NADH + H+ + 8-methyl-trans-non-2-enoyl-ACP -> NAD + 8-methyl-nonanoyl-ACP  (cytosol)
   Genes: CYB_RS05500

179. 8-methyl-nonanoyl-ACP:malonyl-[acyl-carrier-protein] C-acyltransferase (decarboxylating) (rxn05421_c0), EC 2.3.1.0
   Malonyl-acyl-carrierprotein- + 8-methyl-nonanoyl-ACP -> CO2 + ACP + 10-methyl-3-oxo-undecanoyl-ACP  (cytosol)
   Genes: CYB_RS11145 and CYB_RS07930

180. 10-methyl-3-oxo-undecanoyl-ACP:NADP+ oxidoreductase (rxn05422_c0), EC 1.1.1.0
   NADPH + H+ + 10-methyl-3-oxo-undecanoyl-ACP <-> NADP + 10-methyl-3-hydroxy-undecanoyl-ACP  (cytosol)
   Genes: CYB_RS09960

181. 1,4-alpha-glucan-branching enzyme (rxn05740_c0)
   Phosphate + Glycogen <-> Glucose-1-phosphate + glycogen(n-1)  (cytosol)
   Genes: CYB_RS12805 and CYB_RS03000

182. rxn04133 (rxn04133_c0)
   H2O + 5-Hydroxyisourate -> CO2 + H+ + Allantoin  (cytosol)

183. myristoyl-lipoteichoic acid synthesis (n=24), linked, N-acetylglucosamine substituted (rxn10308_c0), EC 2.7.8.-
   24 UDP-N-acetylglucosamine + Myristoyllipoteichoic acid (n=24), linked, unsubstituted <-> 24 UDP + Myristoyllipoteichoic acid (n=24), linked, N-acetyl-D-glucosamine  (cytosol)
   Genes: CYB_RS13380

184. trans-Octodec-2-enoyl-ACP:NAD+ oxidoreductase (A-specific) (rxn05464_c0), EC 1.3.1.0
   NADH + H+ + trans-Octodec-2-enoyl-ACP -> NAD + Octodecanoyl-ACP  (cytosol)
   Genes: CYB_RS05500

185. isotetradecanoyl-lipoteichoic acid synthesis (n=24), linked, N-acetylglucosamine substituted (rxn10312_c0), EC 2.7.8.-
   24 UDP-N-acetylglucosamine + Isotetradecanoyllipoteichoic acid (n=24), linked, unsubstituted <-> 24 UDP + Isotetradecanoyllipoteichoic acid (n=24), linked, N-acetyl-D-glucosamine  (cytosol)
   Genes: CYB_RS13380

186. citrate oxaloacetate-lyase (forming acetate from the pro-S carboxymethyl group of citrate) (rxn00265_c0), EC 4.1.3.6
   Acetate + Oxaloacetate -> Citrate  (cytosol)

187. citrate hydroxymutase (rxn00973_c0), EC 4.2.1.3
   Citrate <-> Isocitrate  (cytosol)
   Genes: CYB_RS07540

188. 2-octaprenylphenol hydroxylase (rxn12225_c0)
   O2 + 2 2-Octaprenylphenol -> 2 2-Octaprenyl-6-hydroxyphenol  (cytosol)

189. stearoyl-cardiolipin synthase (rxn10336_c0)
   2 Phosphatidylglycerol dioctadecanoyl -> Glycerol + Stearoylcardiolipin (B. subtilis)  (cytosol)

190. S-Adenosyl-L-methionine hydrolase (rxn00125_c0), EC 3.3.1.2
   H+ + 5-Methylthioadenosine + L-Homoserine -> H2O + S-Adenosyl-L-methionine  (cytosol)

191. Methyltransferase (rxn11944_c0), EC 2.1.1.-
   S-Adenosyl-L-methionine + Tetrahydropteroyltri-L-glutamate -> S-Adenosyl-homocysteine + H+ + 5-Methyltetrahydropteroyltri-L-glutamate  (cytosol)
   Genes: CYB_RS08970

192. 2-Deoxyuridine,2-oxoglutarate:oxygen oxidoreductase (2'-hydroxylating) (rxn01369_c0), EC 1.14.11.3
   CO2 + Succinate + Uridine -> O2 + 2-Oxoglutarate + Deoxyuridine  (cytosol)

193. peptide-methionine:thioredoxin-disulfide S-oxidoreductase (rxn07438_c0), EC 1.8.4.12
   H2O + trdox + Peptide-L-methionine <-> trdrd + Peptide-L-methionine (R)-S-oxide  (cytosol)
   Genes: CYB_RS12505

194. hydrogen peroxide reductase (thioredoxin) (rxn09296_c0), EC 1.11.1.-
   H2O2 + trdrd -> 2 H2O + trdox  (cytosol)
   Genes: CYB_RS00915

195. 2-Acetolactate pyruvate-lyase (carboxylating) (rxn02185_c0), EC 2.2.1.6
   TPP + ALCTT <-> Pyruvate + 2-Hydroxyethyl-ThPP  (cytosol)
   Genes: CYB_RS03075 and CYB_RS04630

196. (S)-2-Aceto-2-hydroxybutanoate pyruvate-lyase (carboxylating) (rxn03194_c0), EC 2.2.1.6
   2-Oxobutyrate + 2-Hydroxyethyl-ThPP <-> TPP + 2-Aceto-2-hydroxybutanoate  (cytosol)
   Genes: CYB_RS03075 and CYB_RS04630